modelSCE_Insulin (edkerk/pcSecYeastSpecies): Reactions with no subsystem (part 19 of 132)
Organism: Saccharomyces cerevisiae S288C
21258 reactions and 874 genes.

3369. diacylglycerol acyltransferase (1-18:0, 2-18:1, 3-16:0), ER membrane (r_2373_2)
   palmitoyl-CoA + diglyceride (1-18:0, 2-18:1) → CoA + triglyceride (1-18:0, 2-18:1, 3-16:0)  (endoplasmic reticulum membrane)
   Genes: ARE2 [YNR019W]

3370. diacylglycerol acyltransferase (1-18:0, 2-18:1, 3-16:0), ER membrane (r_2373_3)
   palmitoyl-CoA + diglyceride (1-18:0, 2-18:1) → CoA + triglyceride (1-18:0, 2-18:1, 3-16:0)  (endoplasmic reticulum membrane)
   Genes: DGA1 [YOR245C]

3371. diacylglycerol acyltransferase (1-18:0, 2-18:1, 3-16:1), ER membrane (r_2381_1)
   palmitoleoyl-CoA(4-) + diglyceride (1-18:0, 2-18:1) → CoA + triglyceride (1-18:0, 2-18:1, 3-16:1)  (endoplasmic reticulum membrane)
   Genes: ARE1 [YCR048W]

3372. PE (1-16:0, 2-16:1) diacylglycerol (1-18:0, 2-18:1) acyltransferase, ER membrane (r_2932_rvs)
   triglyceride (1-18:0, 2-18:1, 3-16:1) + 1-acylglycerophosphoethanolamine (16:0) → diglyceride (1-18:0, 2-18:1) + phosphatidylethanolamine (1-16:0, 2-16:1)  (endoplasmic reticulum membrane)
   Genes: LRO1 [YNR008W]

3373. diacylglycerol acyltransferase (1-18:0, 2-18:1, 3-16:1), ER membrane (r_2381_2)
   palmitoleoyl-CoA(4-) + diglyceride (1-18:0, 2-18:1) → CoA + triglyceride (1-18:0, 2-18:1, 3-16:1)  (endoplasmic reticulum membrane)
   Genes: ARE2 [YNR019W]

3374. PE (1-16:1, 2-16:1) diacylglycerol (1-18:0, 2-18:1) acyltransferase, ER membrane (r_2933_rvs)
   triglyceride (1-18:0, 2-18:1, 3-16:1) + 1-acylglycerophosphoethanolamine (16:1) → diglyceride (1-18:0, 2-18:1) + phosphatidylethanolamine (1-16:1, 2-16:1)  (endoplasmic reticulum membrane)
   Genes: LRO1 [YNR008W]

3375. diacylglycerol acyltransferase (1-18:0, 2-18:1, 3-16:1), ER membrane (r_2381_3)
   palmitoleoyl-CoA(4-) + diglyceride (1-18:0, 2-18:1) → CoA + triglyceride (1-18:0, 2-18:1, 3-16:1)  (endoplasmic reticulum membrane)
   Genes: DGA1 [YOR245C]

3376. PE (1-18:1, 2-16:1) diacylglycerol (1-18:0, 2-18:1) acyltransferase, ER membrane (r_2935_rvs)
   triglyceride (1-18:0, 2-18:1, 3-16:1) + 1-acylglycerophosphoethanolamine (18:1) → diglyceride (1-18:0, 2-18:1) + phosphatidylethanolamine (1-18:1, 2-16:1)  (endoplasmic reticulum membrane)
   Genes: LRO1 [YNR008W]

3377. diacylglycerol acyltransferase (1-18:0, 2-18:1, 3-18:0), ER membrane (r_2389_1)
   stearoyl-CoA + diglyceride (1-18:0, 2-18:1) → CoA + triglyceride (1-18:0, 2-18:1, 3-18:0)  (endoplasmic reticulum membrane)
   Genes: ARE1 [YCR048W]

3378. diacylglycerol acyltransferase (1-18:0, 2-18:1, 3-18:0), ER membrane (r_2389_2)
   stearoyl-CoA + diglyceride (1-18:0, 2-18:1) → CoA + triglyceride (1-18:0, 2-18:1, 3-18:0)  (endoplasmic reticulum membrane)
   Genes: ARE2 [YNR019W]

3379. diacylglycerol acyltransferase (1-18:0, 2-18:1, 3-18:0), ER membrane (r_2389_3)
   stearoyl-CoA + diglyceride (1-18:0, 2-18:1) → CoA + triglyceride (1-18:0, 2-18:1, 3-18:0)  (endoplasmic reticulum membrane)
   Genes: DGA1 [YOR245C]

3380. diacylglycerol acyltransferase (1-18:0, 2-18:1, 3-18:1), ER membrane (r_2397_1)
   oleoyl-CoA + diglyceride (1-18:0, 2-18:1) → CoA + triglyceride (1-18:0, 2-18:1, 3-18:1)  (endoplasmic reticulum membrane)
   Genes: ARE1 [YCR048W]

3381. PE (1-16:0, 2-18:1) diacylglycerol (1-18:0, 2-18:1) acyltransferase, ER membrane (r_2936_rvs)
   triglyceride (1-18:0, 2-18:1, 3-18:1) + 1-acylglycerophosphoethanolamine (16:0) → diglyceride (1-18:0, 2-18:1) + phosphatidylethanolamine (1-16:0, 2-18:1)  (endoplasmic reticulum membrane)
   Genes: LRO1 [YNR008W]

3382. diacylglycerol acyltransferase (1-18:0, 2-18:1, 3-18:1), ER membrane (r_2397_2)
   oleoyl-CoA + diglyceride (1-18:0, 2-18:1) → CoA + triglyceride (1-18:0, 2-18:1, 3-18:1)  (endoplasmic reticulum membrane)
   Genes: ARE2 [YNR019W]

3383. PE (1-16:1, 2-18:1) diacylglycerol (1-18:0, 2-18:1) acyltransferase, ER membrane (r_2937_rvs)
   triglyceride (1-18:0, 2-18:1, 3-18:1) + 1-acylglycerophosphoethanolamine (16:1) → diglyceride (1-18:0, 2-18:1) + phosphatidylethanolamine (1-16:1, 2-18:1)  (endoplasmic reticulum membrane)
   Genes: LRO1 [YNR008W]

3384. diacylglycerol acyltransferase (1-18:0, 2-18:1, 3-18:1), ER membrane (r_2397_3)
   oleoyl-CoA + diglyceride (1-18:0, 2-18:1) → CoA + triglyceride (1-18:0, 2-18:1, 3-18:1)  (endoplasmic reticulum membrane)
   Genes: DGA1 [YOR245C]

3385. PE (1-18:0, 2-18:1) diacylglycerol (1-18:0, 2-18:1) acyltransferase, ER membrane (r_2938_rvs)
   triglyceride (1-18:0, 2-18:1, 3-18:1) + 1-acylglycerophosphoethanolamine (18:0) → diglyceride (1-18:0, 2-18:1) + phosphatidylethanolamine (1-18:0, 2-18:1)  (endoplasmic reticulum membrane)
   Genes: LRO1 [YNR008W]

3386. DAG kinase (1-18:0, 2-18:1), ER membrane (r_2518)
   diglyceride (1-18:0, 2-18:1) + CTP → H+ + phosphatidate (1-18:0, 2-18:1) + CDP  (endoplasmic reticulum membrane)
   Genes: DGK1 [YOR311C]

3387. PA phosphatase (1-18:0, 2-18:1), ER membrane (r_2349)
   H2O + phosphatidate (1-18:0, 2-18:1) → phosphate + diglyceride (1-18:0, 2-18:1)  (endoplasmic reticulum membrane)
   Genes: PAH1 [YMR165C]

3388. ethanolaminephosphotransferase (1-18:0, 2-18:1), ER membrane (r_2526)
   diglyceride (1-18:0, 2-18:1) + CDP-ethanolamine → H+ + CMP + phosphatidylethanolamine (1-18:0, 2-18:1)  (endoplasmic reticulum membrane)
   Genes: EPT1 [YHR123W]

3389. PE methyltransferase (1-18:0, 2-18:1), ER membrane (r_2494_1)
   S-adenosyl-L-methionine + phosphatidylethanolamine (1-18:0, 2-18:1) → H+ + S-adenosyl-L-homocysteine + phosphatidyl-N-methylethanolamine (1-18:0, 2-18:1)  (endoplasmic reticulum membrane)
   Genes: CHO2 [YGR157W]

3390. phosphatidyl-N-methylethanolamine methyltransferase (1-18:0, 2-18:1), ER membrane (r_2502)
   S-adenosyl-L-methionine + phosphatidyl-N-methylethanolamine (1-18:0, 2-18:1) → H+ + S-adenosyl-L-homocysteine + phosphatidyl-N,N-dimethylethanolamine (1-18:0, 2-18:1)  (endoplasmic reticulum membrane)
   Genes: OPI3 [YJR073C]

3391. phosphatidyl-N,N-dimethylethanolamine methyltransferase (1-18:0, 2-18:1), ER membrane (r_2510)
   S-adenosyl-L-methionine + phosphatidyl-N,N-dimethylethanolamine (1-18:0, 2-18:1) → H+ + S-adenosyl-L-homocysteine + phosphatidylcholine (1-18:0, 2-18:1)  (endoplasmic reticulum membrane)
   Genes: OPI3 [YJR073C]

3392. PC (1-18:0, 2-18:1) diacylglycerol (1-16:0, 2-16:1) acyltransferase, ER membrane (r_2954_fwd)
   diglyceride (1-16:0, 2-16:1) + phosphatidylcholine (1-18:0, 2-18:1) → triglyceride (1-16:0, 2-16:1, 3-18:1) + 1-acylglycerophosphocholine (18:0)  (endoplasmic reticulum membrane)
   Genes: LRO1 [YNR008W]

3393. PC (1-18:0, 2-18:1) diacylglycerol (1-16:1, 2-16:1) acyltransferase, ER membrane (r_2962_rvs)
   triglyceride (1-16:1, 2-16:1, 3-18:1) + 1-acylglycerophosphocholine (18:0) → diglyceride (1-16:1, 2-16:1) + phosphatidylcholine (1-18:0, 2-18:1)  (endoplasmic reticulum membrane)
   Genes: LRO1 [YNR008W]

3394. PE (1-18:1, 2-16:1) diacylglycerol (1-16:1, 2-16:1) acyltransferase, ER membrane (r_2895_fwd)
   diglyceride (1-16:1, 2-16:1) + phosphatidylethanolamine (1-18:1, 2-16:1) → triglyceride (1-16:1, 2-16:1, 3-16:1) + 1-acylglycerophosphoethanolamine (18:1)  (endoplasmic reticulum membrane)
   Genes: LRO1 [YNR008W]

3395. PE (1-18:1, 2-16:1) diacylglycerol (1-18:1, 2-16:1) acyltransferase, ER membrane (r_2911_rvs)
   triglyceride (1-18:1, 2-16:1, 3-16:1) + 1-acylglycerophosphoethanolamine (18:1) → diglyceride (1-18:1, 2-16:1) + phosphatidylethanolamine (1-18:1, 2-16:1)  (endoplasmic reticulum membrane)
   Genes: LRO1 [YNR008W]

3396. ethanolaminephosphotransferase (1-18:1, 2-16:1), ER membrane (r_2523)
   diglyceride (1-18:1, 2-16:1) + CDP-ethanolamine → H+ + CMP + phosphatidylethanolamine (1-18:1, 2-16:1)  (endoplasmic reticulum membrane)
   Genes: EPT1 [YHR123W]

3397. PE methyltransferase (1-18:1, 2-16:1), ER membrane (r_2491_1)
   S-adenosyl-L-methionine + phosphatidylethanolamine (1-18:1, 2-16:1) → H+ + S-adenosyl-L-homocysteine + phosphatidyl-N-methylethanolamine (1-18:1, 2-16:1)  (endoplasmic reticulum membrane)
   Genes: CHO2 [YGR157W]

3398. phosphatidyl-N-methylethanolamine methyltransferase (1-18:1, 2-16:1), ER membrane (r_2499)
   S-adenosyl-L-methionine + phosphatidyl-N-methylethanolamine (1-18:1, 2-16:1) → H+ + S-adenosyl-L-homocysteine + phosphatidyl-N,N-dimethylethanolamine (1-18:1, 2-16:1)  (endoplasmic reticulum membrane)
   Genes: OPI3 [YJR073C]

3399. phosphatidyl-N,N-dimethylethanolamine methyltransferase (1-18:1, 2-16:1), ER membrane (r_2507)
   S-adenosyl-L-methionine + phosphatidyl-N,N-dimethylethanolamine (1-18:1, 2-16:1) → H+ + S-adenosyl-L-homocysteine + phosphatidylcholine (1-18:1, 2-16:1)  (endoplasmic reticulum membrane)
   Genes: OPI3 [YJR073C]

3400. PC (1-18:1, 2-16:1) diacylglycerol (1-16:0, 2-16:1) acyltransferase, ER membrane (r_2951_fwd)
   diglyceride (1-16:0, 2-16:1) + phosphatidylcholine (1-18:1, 2-16:1) → triglyceride (1-16:0, 2-16:1, 3-16:1) + 1-acylglycerophosphocholine (18:1)  (endoplasmic reticulum membrane)
   Genes: LRO1 [YNR008W]

3401. PC (1-18:1, 2-18:1) diacylglycerol (1-16:1, 2-16:1) acyltransferase, ER membrane (r_2963_rvs)
   triglyceride (1-16:1, 2-16:1, 3-18:1) + 1-acylglycerophosphocholine (18:1) → diglyceride (1-16:1, 2-16:1) + phosphatidylcholine (1-18:1, 2-18:1)  (endoplasmic reticulum membrane)
   Genes: LRO1 [YNR008W]

3402. PE (1-16:0, 2-18:1) diacylglycerol (1-16:1, 2-16:1) acyltransferase, ER membrane (r_2896_fwd)
   diglyceride (1-16:1, 2-16:1) + phosphatidylethanolamine (1-16:0, 2-18:1) → triglyceride (1-16:1, 2-16:1, 3-18:1) + 1-acylglycerophosphoethanolamine (16:0)  (endoplasmic reticulum membrane)
   Genes: LRO1 [YNR008W]

3403. PC (1-16:0, 2-18:1) diacylglycerol (1-16:1, 2-16:1) acyltransferase, ER membrane (r_2960_rvs)
   triglyceride (1-16:1, 2-16:1, 3-18:1) + 1-acylglycerophosphocholine (16:0) → diglyceride (1-16:1, 2-16:1) + phosphatidylcholine (1-16:0, 2-18:1)  (endoplasmic reticulum membrane)
   Genes: LRO1 [YNR008W]

3404. PE (1-16:1, 2-18:1) diacylglycerol (1-16:1, 2-16:1) acyltransferase, ER membrane (r_2897_fwd)
   diglyceride (1-16:1, 2-16:1) + phosphatidylethanolamine (1-16:1, 2-18:1) → triglyceride (1-16:1, 2-16:1, 3-18:1) + 1-acylglycerophosphoethanolamine (16:1)  (endoplasmic reticulum membrane)
   Genes: LRO1 [YNR008W]

3405. PC (1-16:1, 2-18:1) diacylglycerol (1-16:1, 2-16:1) acyltransferase, ER membrane (r_2961_rvs)
   triglyceride (1-16:1, 2-16:1, 3-18:1) + 1-acylglycerophosphocholine (16:1) → diglyceride (1-16:1, 2-16:1) + phosphatidylcholine (1-16:1, 2-18:1)  (endoplasmic reticulum membrane)
   Genes: LRO1 [YNR008W]

3406. PE (1-18:0, 2-18:1) diacylglycerol (1-16:1, 2-16:1) acyltransferase, ER membrane (r_2898_fwd)
   diglyceride (1-16:1, 2-16:1) + phosphatidylethanolamine (1-18:0, 2-18:1) → triglyceride (1-16:1, 2-16:1, 3-18:1) + 1-acylglycerophosphoethanolamine (18:0)  (endoplasmic reticulum membrane)
   Genes: LRO1 [YNR008W]

3407. PE (1-18:0, 2-16:1) diacylglycerol (1-18:1, 2-18:1) acyltransferase, ER membrane (r_2942_rvs)
   triglyceride (1-18:1, 2-18:1, 3-16:1) + 1-acylglycerophosphoethanolamine (18:0) → diglyceride (1-18:1, 2-18:1) + phosphatidylethanolamine (1-18:0, 2-16:1)  (endoplasmic reticulum membrane)
   Genes: LRO1 [YNR008W]

3408. diacylglycerol acyltransferase (1-18:1, 2-18:1, 3-16:0), ER membrane (r_2375_1)
   palmitoyl-CoA + diglyceride (1-18:1, 2-18:1) → CoA + triglyceride (1-18:1, 2-18:1, 3-16:0)  (endoplasmic reticulum membrane)
   Genes: ARE1 [YCR048W]

3409. diacylglycerol acyltransferase (1-18:1, 2-18:1, 3-16:0), ER membrane (r_2375_2)
   palmitoyl-CoA + diglyceride (1-18:1, 2-18:1) → CoA + triglyceride (1-18:1, 2-18:1, 3-16:0)  (endoplasmic reticulum membrane)
   Genes: ARE2 [YNR019W]

3410. diacylglycerol acyltransferase (1-18:1, 2-18:1, 3-16:0), ER membrane (r_2375_3)
   palmitoyl-CoA + diglyceride (1-18:1, 2-18:1) → CoA + triglyceride (1-18:1, 2-18:1, 3-16:0)  (endoplasmic reticulum membrane)
   Genes: DGA1 [YOR245C]

3411. diacylglycerol acyltransferase (1-18:1, 2-18:1, 3-16:1), ER membrane (r_2383_1)
   palmitoleoyl-CoA(4-) + diglyceride (1-18:1, 2-18:1) → CoA + triglyceride (1-18:1, 2-18:1, 3-16:1)  (endoplasmic reticulum membrane)
   Genes: ARE1 [YCR048W]

3412. PE (1-16:0, 2-16:1) diacylglycerol (1-18:1, 2-18:1) acyltransferase, ER membrane (r_2940_rvs)
   triglyceride (1-18:1, 2-18:1, 3-16:1) + 1-acylglycerophosphoethanolamine (16:0) → diglyceride (1-18:1, 2-18:1) + phosphatidylethanolamine (1-16:0, 2-16:1)  (endoplasmic reticulum membrane)
   Genes: LRO1 [YNR008W]

3413. diacylglycerol acyltransferase (1-18:1, 2-18:1, 3-16:1), ER membrane (r_2383_2)
   palmitoleoyl-CoA(4-) + diglyceride (1-18:1, 2-18:1) → CoA + triglyceride (1-18:1, 2-18:1, 3-16:1)  (endoplasmic reticulum membrane)
   Genes: ARE2 [YNR019W]

3414. PE (1-16:1, 2-16:1) diacylglycerol (1-18:1, 2-18:1) acyltransferase, ER membrane (r_2941_rvs)
   triglyceride (1-18:1, 2-18:1, 3-16:1) + 1-acylglycerophosphoethanolamine (16:1) → diglyceride (1-18:1, 2-18:1) + phosphatidylethanolamine (1-16:1, 2-16:1)  (endoplasmic reticulum membrane)
   Genes: LRO1 [YNR008W]

3415. diacylglycerol acyltransferase (1-18:1, 2-18:1, 3-16:1), ER membrane (r_2383_3)
   palmitoleoyl-CoA(4-) + diglyceride (1-18:1, 2-18:1) → CoA + triglyceride (1-18:1, 2-18:1, 3-16:1)  (endoplasmic reticulum membrane)
   Genes: DGA1 [YOR245C]

3416. PE (1-18:1, 2-16:1) diacylglycerol (1-18:1, 2-18:1) acyltransferase, ER membrane (r_2943_rvs)
   triglyceride (1-18:1, 2-18:1, 3-16:1) + 1-acylglycerophosphoethanolamine (18:1) → diglyceride (1-18:1, 2-18:1) + phosphatidylethanolamine (1-18:1, 2-16:1)  (endoplasmic reticulum membrane)
   Genes: LRO1 [YNR008W]

3417. diacylglycerol acyltransferase (1-18:1, 2-18:1, 3-18:0), ER membrane (r_2391_1)
   stearoyl-CoA + diglyceride (1-18:1, 2-18:1) → CoA + triglyceride (1-18:1, 2-18:1, 3-18:0)  (endoplasmic reticulum membrane)
   Genes: ARE1 [YCR048W]

3418. diacylglycerol acyltransferase (1-18:1, 2-18:1, 3-18:0), ER membrane (r_2391_2)
   stearoyl-CoA + diglyceride (1-18:1, 2-18:1) → CoA + triglyceride (1-18:1, 2-18:1, 3-18:0)  (endoplasmic reticulum membrane)
   Genes: ARE2 [YNR019W]

3419. diacylglycerol acyltransferase (1-18:1, 2-18:1, 3-18:0), ER membrane (r_2391_3)
   stearoyl-CoA + diglyceride (1-18:1, 2-18:1) → CoA + triglyceride (1-18:1, 2-18:1, 3-18:0)  (endoplasmic reticulum membrane)
   Genes: DGA1 [YOR245C]

3420. diacylglycerol acyltransferase (1-18:1, 2-18:1, 3-18:1), ER membrane (r_2399_1)
   oleoyl-CoA + diglyceride (1-18:1, 2-18:1) → CoA + triglyceride (1-18:1, 2-18:1, 3-18:1)  (endoplasmic reticulum membrane)
   Genes: ARE1 [YCR048W]

3421. PE (1-16:0, 2-18:1) diacylglycerol (1-18:1, 2-18:1) acyltransferase, ER membrane (r_2944_rvs)
   triglyceride (1-18:1, 2-18:1, 3-18:1) + 1-acylglycerophosphoethanolamine (16:0) → diglyceride (1-18:1, 2-18:1) + phosphatidylethanolamine (1-16:0, 2-18:1)  (endoplasmic reticulum membrane)
   Genes: LRO1 [YNR008W]

3422. diacylglycerol acyltransferase (1-18:1, 2-18:1, 3-18:1), ER membrane (r_2399_2)
   oleoyl-CoA + diglyceride (1-18:1, 2-18:1) → CoA + triglyceride (1-18:1, 2-18:1, 3-18:1)  (endoplasmic reticulum membrane)
   Genes: ARE2 [YNR019W]

3423. PE (1-16:1, 2-18:1) diacylglycerol (1-18:1, 2-18:1) acyltransferase, ER membrane (r_2945_rvs)
   triglyceride (1-18:1, 2-18:1, 3-18:1) + 1-acylglycerophosphoethanolamine (16:1) → diglyceride (1-18:1, 2-18:1) + phosphatidylethanolamine (1-16:1, 2-18:1)  (endoplasmic reticulum membrane)
   Genes: LRO1 [YNR008W]

3424. diacylglycerol acyltransferase (1-18:1, 2-18:1, 3-18:1), ER membrane (r_2399_3)
   oleoyl-CoA + diglyceride (1-18:1, 2-18:1) → CoA + triglyceride (1-18:1, 2-18:1, 3-18:1)  (endoplasmic reticulum membrane)
   Genes: DGA1 [YOR245C]

3425. PE (1-18:0, 2-18:1) diacylglycerol (1-18:1, 2-18:1) acyltransferase, ER membrane (r_2946_rvs)
   triglyceride (1-18:1, 2-18:1, 3-18:1) + 1-acylglycerophosphoethanolamine (18:0) → diglyceride (1-18:1, 2-18:1) + phosphatidylethanolamine (1-18:0, 2-18:1)  (endoplasmic reticulum membrane)
   Genes: LRO1 [YNR008W]

3426. DAG kinase (1-18:1, 2-18:1), ER membrane (r_2519)
   diglyceride (1-18:1, 2-18:1) + CTP → H+ + phosphatidate (1-18:1, 2-18:1) + CDP  (endoplasmic reticulum membrane)
   Genes: DGK1 [YOR311C]

3427. PA phosphatase (1-18:1, 2-18:1), ER membrane (r_2351)
   H2O + phosphatidate (1-18:1, 2-18:1) → phosphate + diglyceride (1-18:1, 2-18:1)  (endoplasmic reticulum membrane)
   Genes: PAH1 [YMR165C]

3428. ethanolaminephosphotransferase (1-18:1, 2-18:1), ER membrane (r_2527)
   diglyceride (1-18:1, 2-18:1) + CDP-ethanolamine → H+ + CMP + phosphatidylethanolamine (1-18:1, 2-18:1)  (endoplasmic reticulum membrane)
   Genes: EPT1 [YHR123W]

3429. PE methyltransferase (1-18:1, 2-18:1), ER membrane (r_2495_1)
   S-adenosyl-L-methionine + phosphatidylethanolamine (1-18:1, 2-18:1) → H+ + S-adenosyl-L-homocysteine + phosphatidyl-N-methylethanolamine (1-18:1, 2-18:1)  (endoplasmic reticulum membrane)
   Genes: CHO2 [YGR157W]

3430. phosphatidyl-N-methylethanolamine methyltransferase (1-18:1, 2-18:1), ER membrane (r_2503)
   S-adenosyl-L-methionine + phosphatidyl-N-methylethanolamine (1-18:1, 2-18:1) → H+ + S-adenosyl-L-homocysteine + phosphatidyl-N,N-dimethylethanolamine (1-18:1, 2-18:1)  (endoplasmic reticulum membrane)
   Genes: OPI3 [YJR073C]

3431. phosphatidyl-N,N-dimethylethanolamine methyltransferase (1-18:1, 2-18:1), ER membrane (r_2511)
   S-adenosyl-L-methionine + phosphatidyl-N,N-dimethylethanolamine (1-18:1, 2-18:1) → H+ + S-adenosyl-L-homocysteine + phosphatidylcholine (1-18:1, 2-18:1)  (endoplasmic reticulum membrane)
   Genes: OPI3 [YJR073C]

3432. PC (1-18:1, 2-18:1) diacylglycerol (1-16:0, 2-16:1) acyltransferase, ER membrane (r_2955_fwd)
   diglyceride (1-16:0, 2-16:1) + phosphatidylcholine (1-18:1, 2-18:1) → triglyceride (1-16:0, 2-16:1, 3-18:1) + 1-acylglycerophosphocholine (18:1)  (endoplasmic reticulum membrane)
   Genes: LRO1 [YNR008W]

3433. PC (1-18:1, 2-18:1) diacylglycerol (1-18:0, 2-16:1) acyltransferase, ER membrane (r_2971_rvs)
   triglyceride (1-18:0, 2-16:1, 3-18:1) + 1-acylglycerophosphocholine (18:1) → diglyceride (1-18:0, 2-16:1) + phosphatidylcholine (1-18:1, 2-18:1)  (endoplasmic reticulum membrane)
   Genes: LRO1 [YNR008W]

3434. PE (1-18:1, 2-16:1) diacylglycerol (1-18:0, 2-16:1) acyltransferase, ER membrane (r_2903_fwd)
   diglyceride (1-18:0, 2-16:1) + phosphatidylethanolamine (1-18:1, 2-16:1) → triglyceride (1-18:0, 2-16:1, 3-16:1) + 1-acylglycerophosphoethanolamine (18:1)  (endoplasmic reticulum membrane)
   Genes: LRO1 [YNR008W]

3435. PE (1-18:1, 2-18:1) diacylglycerol (1-18:1, 2-16:1) acyltransferase, ER membrane (r_2915_rvs)
   triglyceride (1-18:1, 2-16:1, 3-18:1) + 1-acylglycerophosphoethanolamine (18:1) → diglyceride (1-18:1, 2-16:1) + phosphatidylethanolamine (1-18:1, 2-18:1)  (endoplasmic reticulum membrane)
   Genes: LRO1 [YNR008W]

3436. cholinephosphotransferase (1-18:1, 2-16:1), ER membrane (r_2531_1)
   diglyceride (1-18:1, 2-16:1) + CDP-choline → H+ + CMP + phosphatidylcholine (1-18:1, 2-16:1)  (endoplasmic reticulum membrane)
   Genes: EPT1 [YHR123W]

3437. PC (1-18:1, 2-16:1) diacylglycerol (1-16:1, 2-16:1) acyltransferase, ER membrane (r_2959_fwd)
   diglyceride (1-16:1, 2-16:1) + phosphatidylcholine (1-18:1, 2-16:1) → triglyceride (1-16:1, 2-16:1, 3-16:1) + 1-acylglycerophosphocholine (18:1)  (endoplasmic reticulum membrane)
   Genes: LRO1 [YNR008W]

3438. PC (1-18:1, 2-16:1) diacylglycerol (1-18:1, 2-16:1) acyltransferase, ER membrane (r_2975_rvs)
   triglyceride (1-18:1, 2-16:1, 3-16:1) + 1-acylglycerophosphocholine (18:1) → diglyceride (1-18:1, 2-16:1) + phosphatidylcholine (1-18:1, 2-16:1)  (endoplasmic reticulum membrane)
   Genes: LRO1 [YNR008W]

3439. cholinephosphotransferase (1-18:1, 2-16:1), ER membrane (r_2531_2)
   diglyceride (1-18:1, 2-16:1) + CDP-choline → H+ + CMP + phosphatidylcholine (1-18:1, 2-16:1)  (endoplasmic reticulum membrane)
   Genes: CPT1 [YNL130C]

3440. PC (1-18:1, 2-16:1) diacylglycerol (1-18:0, 2-16:1) acyltransferase, ER membrane (r_2967_fwd)
   diglyceride (1-18:0, 2-16:1) + phosphatidylcholine (1-18:1, 2-16:1) → triglyceride (1-18:0, 2-16:1, 3-16:1) + 1-acylglycerophosphocholine (18:1)  (endoplasmic reticulum membrane)
   Genes: LRO1 [YNR008W]

3441. PC (1-18:1, 2-18:1) diacylglycerol (1-18:1, 2-16:1) acyltransferase, ER membrane (r_2979_rvs)
   triglyceride (1-18:1, 2-16:1, 3-18:1) + 1-acylglycerophosphocholine (18:1) → diglyceride (1-18:1, 2-16:1) + phosphatidylcholine (1-18:1, 2-18:1)  (endoplasmic reticulum membrane)
   Genes: LRO1 [YNR008W]

3442. PE (1-16:0, 2-16:1) diacylglycerol (1-18:1, 2-16:1) acyltransferase, ER membrane (r_2908_fwd)
   diglyceride (1-18:1, 2-16:1) + phosphatidylethanolamine (1-16:0, 2-16:1) → triglyceride (1-18:1, 2-16:1, 3-16:1) + 1-acylglycerophosphoethanolamine (16:0)  (endoplasmic reticulum membrane)
   Genes: LRO1 [YNR008W]

3443. PC (1-16:0, 2-16:1) diacylglycerol (1-18:1, 2-16:1) acyltransferase, ER membrane (r_2972_rvs)
   triglyceride (1-18:1, 2-16:1, 3-16:1) + 1-acylglycerophosphocholine (16:0) → diglyceride (1-18:1, 2-16:1) + phosphatidylcholine (1-16:0, 2-16:1)  (endoplasmic reticulum membrane)
   Genes: LRO1 [YNR008W]

3444. PE (1-16:1, 2-16:1) diacylglycerol (1-18:1, 2-16:1) acyltransferase, ER membrane (r_2909_fwd)
   diglyceride (1-18:1, 2-16:1) + phosphatidylethanolamine (1-16:1, 2-16:1) → triglyceride (1-18:1, 2-16:1, 3-16:1) + 1-acylglycerophosphoethanolamine (16:1)  (endoplasmic reticulum membrane)
   Genes: LRO1 [YNR008W]

3445. PC (1-16:1, 2-16:1) diacylglycerol (1-18:1, 2-16:1) acyltransferase, ER membrane (r_2973_rvs)
   triglyceride (1-18:1, 2-16:1, 3-16:1) + 1-acylglycerophosphocholine (16:1) → diglyceride (1-18:1, 2-16:1) + phosphatidylcholine (1-16:1, 2-16:1)  (endoplasmic reticulum membrane)
   Genes: LRO1 [YNR008W]

3446. PE (1-18:0, 2-16:1) diacylglycerol (1-18:1, 2-16:1) acyltransferase, ER membrane (r_2910_fwd)
   diglyceride (1-18:1, 2-16:1) + phosphatidylethanolamine (1-18:0, 2-16:1) → triglyceride (1-18:1, 2-16:1, 3-16:1) + 1-acylglycerophosphoethanolamine (18:0)  (endoplasmic reticulum membrane)
   Genes: LRO1 [YNR008W]

3447. PC (1-18:0, 2-16:1) diacylglycerol (1-18:1, 2-16:1) acyltransferase, ER membrane (r_2974_rvs)
   triglyceride (1-18:1, 2-16:1, 3-16:1) + 1-acylglycerophosphocholine (18:0) → diglyceride (1-18:1, 2-16:1) + phosphatidylcholine (1-18:0, 2-16:1)  (endoplasmic reticulum membrane)
   Genes: LRO1 [YNR008W]

3448. PE (1-18:1, 2-16:1) diacylglycerol (1-18:1, 2-16:1) acyltransferase, ER membrane (r_2911_fwd)
   diglyceride (1-18:1, 2-16:1) + phosphatidylethanolamine (1-18:1, 2-16:1) → triglyceride (1-18:1, 2-16:1, 3-16:1) + 1-acylglycerophosphoethanolamine (18:1)  (endoplasmic reticulum membrane)
   Genes: LRO1 [YNR008W]

3449. PE (1-18:1, 2-18:1) diacylglycerol (1-16:0, 2-18:1) acyltransferase, ER membrane (r_2923_rvs)
   triglyceride (1-16:0, 2-18:1, 3-18:1) + 1-acylglycerophosphoethanolamine (18:1) → diglyceride (1-16:0, 2-18:1) + phosphatidylethanolamine (1-18:1, 2-18:1)  (endoplasmic reticulum membrane)
   Genes: LRO1 [YNR008W]

3450. cholinephosphotransferase (1-16:0, 2-18:1), ER membrane (r_2532_1)
   diglyceride (1-16:0, 2-18:1) + CDP-choline → H+ + CMP + phosphatidylcholine (1-16:0, 2-18:1)  (endoplasmic reticulum membrane)
   Genes: EPT1 [YHR123W]

3451. PC (1-16:0, 2-18:1) diacylglycerol (1-16:1, 2-16:1) acyltransferase, ER membrane (r_2960_fwd)
   diglyceride (1-16:1, 2-16:1) + phosphatidylcholine (1-16:0, 2-18:1) → triglyceride (1-16:1, 2-16:1, 3-18:1) + 1-acylglycerophosphocholine (16:0)  (endoplasmic reticulum membrane)
   Genes: LRO1 [YNR008W]

3452. PC (1-16:0, 2-18:1) diacylglycerol (1-18:0, 2-16:1) acyltransferase, ER membrane (r_2968_rvs)
   triglyceride (1-18:0, 2-16:1, 3-18:1) + 1-acylglycerophosphocholine (16:0) → diglyceride (1-18:0, 2-16:1) + phosphatidylcholine (1-16:0, 2-18:1)  (endoplasmic reticulum membrane)
   Genes: LRO1 [YNR008W]

3453. PE (1-16:0, 2-18:1) diacylglycerol (1-18:0, 2-16:1) acyltransferase, ER membrane (r_2904_fwd)
   diglyceride (1-18:0, 2-16:1) + phosphatidylethanolamine (1-16:0, 2-18:1) → triglyceride (1-18:0, 2-16:1, 3-18:1) + 1-acylglycerophosphoethanolamine (16:0)  (endoplasmic reticulum membrane)
   Genes: LRO1 [YNR008W]

3454. PC (1-16:1, 2-18:1) diacylglycerol (1-18:0, 2-16:1) acyltransferase, ER membrane (r_2969_rvs)
   triglyceride (1-18:0, 2-16:1, 3-18:1) + 1-acylglycerophosphocholine (16:1) → diglyceride (1-18:0, 2-16:1) + phosphatidylcholine (1-16:1, 2-18:1)  (endoplasmic reticulum membrane)
   Genes: LRO1 [YNR008W]

3455. PE (1-16:1, 2-18:1) diacylglycerol (1-18:0, 2-16:1) acyltransferase, ER membrane (r_2905_fwd)
   diglyceride (1-18:0, 2-16:1) + phosphatidylethanolamine (1-16:1, 2-18:1) → triglyceride (1-18:0, 2-16:1, 3-18:1) + 1-acylglycerophosphoethanolamine (16:1)  (endoplasmic reticulum membrane)
   Genes: LRO1 [YNR008W]

3456. PC (1-18:0, 2-18:1) diacylglycerol (1-18:0, 2-16:1) acyltransferase, ER membrane (r_2970_rvs)
   triglyceride (1-18:0, 2-16:1, 3-18:1) + 1-acylglycerophosphocholine (18:0) → diglyceride (1-18:0, 2-16:1) + phosphatidylcholine (1-18:0, 2-18:1)  (endoplasmic reticulum membrane)
   Genes: LRO1 [YNR008W]

3457. PE (1-18:0, 2-18:1) diacylglycerol (1-18:0, 2-16:1) acyltransferase, ER membrane (r_2906_fwd)
   diglyceride (1-18:0, 2-16:1) + phosphatidylethanolamine (1-18:0, 2-18:1) → triglyceride (1-18:0, 2-16:1, 3-18:1) + 1-acylglycerophosphoethanolamine (18:0)  (endoplasmic reticulum membrane)
   Genes: LRO1 [YNR008W]

3458. PE (1-18:1, 2-18:1) diacylglycerol (1-18:0, 2-16:1) acyltransferase, ER membrane (r_2907_fwd)
   diglyceride (1-18:0, 2-16:1) + phosphatidylethanolamine (1-18:1, 2-18:1) → triglyceride (1-18:0, 2-16:1, 3-18:1) + 1-acylglycerophosphoethanolamine (18:1)  (endoplasmic reticulum membrane)
   Genes: LRO1 [YNR008W]

3459. PE (1-18:1, 2-18:1) diacylglycerol (1-16:1, 2-18:1) acyltransferase, ER membrane (r_2931_rvs)
   triglyceride (1-16:1, 2-18:1, 3-18:1) + 1-acylglycerophosphoethanolamine (18:1) → diglyceride (1-16:1, 2-18:1) + phosphatidylethanolamine (1-18:1, 2-18:1)  (endoplasmic reticulum membrane)
   Genes: LRO1 [YNR008W]

3460. cholinephosphotransferase (1-16:1, 2-18:1), ER membrane (r_2533_1)
   diglyceride (1-16:1, 2-18:1) + CDP-choline → H+ + CMP + phosphatidylcholine (1-16:1, 2-18:1)  (endoplasmic reticulum membrane)
   Genes: EPT1 [YHR123W]

3461. PC (1-16:1, 2-18:1) diacylglycerol (1-16:1, 2-16:1) acyltransferase, ER membrane (r_2961_fwd)
   diglyceride (1-16:1, 2-16:1) + phosphatidylcholine (1-16:1, 2-18:1) → triglyceride (1-16:1, 2-16:1, 3-18:1) + 1-acylglycerophosphocholine (16:1)  (endoplasmic reticulum membrane)
   Genes: LRO1 [YNR008W]

3462. PC (1-16:1, 2-18:1) diacylglycerol (1-18:1, 2-16:1) acyltransferase, ER membrane (r_2977_rvs)
   triglyceride (1-18:1, 2-16:1, 3-18:1) + 1-acylglycerophosphocholine (16:1) → diglyceride (1-18:1, 2-16:1) + phosphatidylcholine (1-16:1, 2-18:1)  (endoplasmic reticulum membrane)
   Genes: LRO1 [YNR008W]

3463. PE (1-16:0, 2-18:1) diacylglycerol (1-18:1, 2-16:1) acyltransferase, ER membrane (r_2912_fwd)
   diglyceride (1-18:1, 2-16:1) + phosphatidylethanolamine (1-16:0, 2-18:1) → triglyceride (1-18:1, 2-16:1, 3-18:1) + 1-acylglycerophosphoethanolamine (16:0)  (endoplasmic reticulum membrane)
   Genes: LRO1 [YNR008W]

3464. PC (1-16:0, 2-18:1) diacylglycerol (1-18:1, 2-16:1) acyltransferase, ER membrane (r_2976_rvs)
   triglyceride (1-18:1, 2-16:1, 3-18:1) + 1-acylglycerophosphocholine (16:0) → diglyceride (1-18:1, 2-16:1) + phosphatidylcholine (1-16:0, 2-18:1)  (endoplasmic reticulum membrane)
   Genes: LRO1 [YNR008W]

3465. PE (1-16:1, 2-18:1) diacylglycerol (1-18:1, 2-16:1) acyltransferase, ER membrane (r_2913_fwd)
   diglyceride (1-18:1, 2-16:1) + phosphatidylethanolamine (1-16:1, 2-18:1) → triglyceride (1-18:1, 2-16:1, 3-18:1) + 1-acylglycerophosphoethanolamine (16:1)  (endoplasmic reticulum membrane)
   Genes: LRO1 [YNR008W]

3466. PC (1-18:0, 2-18:1) diacylglycerol (1-18:1, 2-16:1) acyltransferase, ER membrane (r_2978_rvs)
   triglyceride (1-18:1, 2-16:1, 3-18:1) + 1-acylglycerophosphocholine (18:0) → diglyceride (1-18:1, 2-16:1) + phosphatidylcholine (1-18:0, 2-18:1)  (endoplasmic reticulum membrane)
   Genes: LRO1 [YNR008W]

3467. PE (1-18:0, 2-18:1) diacylglycerol (1-18:1, 2-16:1) acyltransferase, ER membrane (r_2914_fwd)
   diglyceride (1-18:1, 2-16:1) + phosphatidylethanolamine (1-18:0, 2-18:1) → triglyceride (1-18:1, 2-16:1, 3-18:1) + 1-acylglycerophosphoethanolamine (18:0)  (endoplasmic reticulum membrane)
   Genes: LRO1 [YNR008W]

3468. PE (1-18:1, 2-18:1) diacylglycerol (1-18:1, 2-16:1) acyltransferase, ER membrane (r_2915_fwd)
   diglyceride (1-18:1, 2-16:1) + phosphatidylethanolamine (1-18:1, 2-18:1) → triglyceride (1-18:1, 2-16:1, 3-18:1) + 1-acylglycerophosphoethanolamine (18:1)  (endoplasmic reticulum membrane)
   Genes: LRO1 [YNR008W]

3469. PE (1-18:1, 2-18:1) diacylglycerol (1-18:0, 2-18:1) acyltransferase, ER membrane (r_2939_rvs)
   triglyceride (1-18:0, 2-18:1, 3-18:1) + 1-acylglycerophosphoethanolamine (18:1) → diglyceride (1-18:0, 2-18:1) + phosphatidylethanolamine (1-18:1, 2-18:1)  (endoplasmic reticulum membrane)
   Genes: LRO1 [YNR008W]

3470. cholinephosphotransferase (1-18:0, 2-18:1), ER membrane (r_2534_1)
   diglyceride (1-18:0, 2-18:1) + CDP-choline → H+ + CMP + phosphatidylcholine (1-18:0, 2-18:1)  (endoplasmic reticulum membrane)
   Genes: EPT1 [YHR123W]

3471. PC (1-18:0, 2-18:1) diacylglycerol (1-16:1, 2-16:1) acyltransferase, ER membrane (r_2962_fwd)
   diglyceride (1-16:1, 2-16:1) + phosphatidylcholine (1-18:0, 2-18:1) → triglyceride (1-16:1, 2-16:1, 3-18:1) + 1-acylglycerophosphocholine (18:0)  (endoplasmic reticulum membrane)
   Genes: LRO1 [YNR008W]

3472. PC (1-18:0, 2-16:1) diacylglycerol (1-16:0, 2-18:1) acyltransferase, ER membrane (r_2982_rvs)
   triglyceride (1-16:0, 2-18:1, 3-16:1) + 1-acylglycerophosphocholine (18:0) → diglyceride (1-16:0, 2-18:1) + phosphatidylcholine (1-18:0, 2-16:1)  (endoplasmic reticulum membrane)
   Genes: LRO1 [YNR008W]

3473. cholinephosphotransferase (1-16:0, 2-18:1), ER membrane (r_2532_2)
   diglyceride (1-16:0, 2-18:1) + CDP-choline → H+ + CMP + phosphatidylcholine (1-16:0, 2-18:1)  (endoplasmic reticulum membrane)
   Genes: CPT1 [YNL130C]

3474. PC (1-16:0, 2-18:1) diacylglycerol (1-18:0, 2-16:1) acyltransferase, ER membrane (r_2968_fwd)
   diglyceride (1-18:0, 2-16:1) + phosphatidylcholine (1-16:0, 2-18:1) → triglyceride (1-18:0, 2-16:1, 3-18:1) + 1-acylglycerophosphocholine (16:0)  (endoplasmic reticulum membrane)
   Genes: LRO1 [YNR008W]

3475. PC (1-16:0, 2-16:1) diacylglycerol (1-16:0, 2-18:1) acyltransferase, ER membrane (r_2980_rvs)
   triglyceride (1-16:0, 2-18:1, 3-16:1) + 1-acylglycerophosphocholine (16:0) → diglyceride (1-16:0, 2-18:1) + phosphatidylcholine (1-16:0, 2-16:1)  (endoplasmic reticulum membrane)
   Genes: LRO1 [YNR008W]

3476. PE (1-16:0, 2-16:1) diacylglycerol (1-16:0, 2-18:1) acyltransferase, ER membrane (r_2916_fwd)
   diglyceride (1-16:0, 2-18:1) + phosphatidylethanolamine (1-16:0, 2-16:1) → triglyceride (1-16:0, 2-18:1, 3-16:1) + 1-acylglycerophosphoethanolamine (16:0)  (endoplasmic reticulum membrane)
   Genes: LRO1 [YNR008W]

3477. PC (1-16:1, 2-16:1) diacylglycerol (1-16:0, 2-18:1) acyltransferase, ER membrane (r_2981_rvs)
   triglyceride (1-16:0, 2-18:1, 3-16:1) + 1-acylglycerophosphocholine (16:1) → diglyceride (1-16:0, 2-18:1) + phosphatidylcholine (1-16:1, 2-16:1)  (endoplasmic reticulum membrane)
   Genes: LRO1 [YNR008W]

3478. PE (1-16:1, 2-16:1) diacylglycerol (1-16:0, 2-18:1) acyltransferase, ER membrane (r_2917_fwd)
   diglyceride (1-16:0, 2-18:1) + phosphatidylethanolamine (1-16:1, 2-16:1) → triglyceride (1-16:0, 2-18:1, 3-16:1) + 1-acylglycerophosphoethanolamine (16:1)  (endoplasmic reticulum membrane)
   Genes: LRO1 [YNR008W]

3479. PC (1-18:1, 2-16:1) diacylglycerol (1-16:0, 2-18:1) acyltransferase, ER membrane (r_2983_rvs)
   triglyceride (1-16:0, 2-18:1, 3-16:1) + 1-acylglycerophosphocholine (18:1) → diglyceride (1-16:0, 2-18:1) + phosphatidylcholine (1-18:1, 2-16:1)  (endoplasmic reticulum membrane)
   Genes: LRO1 [YNR008W]

3480. PE (1-18:0, 2-16:1) diacylglycerol (1-16:0, 2-18:1) acyltransferase, ER membrane (r_2918_fwd)
   diglyceride (1-16:0, 2-18:1) + phosphatidylethanolamine (1-18:0, 2-16:1) → triglyceride (1-16:0, 2-18:1, 3-16:1) + 1-acylglycerophosphoethanolamine (18:0)  (endoplasmic reticulum membrane)
   Genes: LRO1 [YNR008W]

3481. PE (1-18:1, 2-16:1) diacylglycerol (1-16:0, 2-18:1) acyltransferase, ER membrane (r_2919_fwd)
   diglyceride (1-16:0, 2-18:1) + phosphatidylethanolamine (1-18:1, 2-16:1) → triglyceride (1-16:0, 2-18:1, 3-16:1) + 1-acylglycerophosphoethanolamine (18:1)  (endoplasmic reticulum membrane)
   Genes: LRO1 [YNR008W]

3482. PE (1-18:1, 2-18:1) diacylglycerol (1-18:1, 2-18:1) acyltransferase, ER membrane (r_2947_rvs)
   triglyceride (1-18:1, 2-18:1, 3-18:1) + 1-acylglycerophosphoethanolamine (18:1) → diglyceride (1-18:1, 2-18:1) + phosphatidylethanolamine (1-18:1, 2-18:1)  (endoplasmic reticulum membrane)
   Genes: LRO1 [YNR008W]

3483. cholinephosphotransferase (1-18:1, 2-18:1), ER membrane (r_2535_1)
   diglyceride (1-18:1, 2-18:1) + CDP-choline → H+ + CMP + phosphatidylcholine (1-18:1, 2-18:1)  (endoplasmic reticulum membrane)
   Genes: EPT1 [YHR123W]

3484. PC (1-18:1, 2-18:1) diacylglycerol (1-16:1, 2-16:1) acyltransferase, ER membrane (r_2963_fwd)
   diglyceride (1-16:1, 2-16:1) + phosphatidylcholine (1-18:1, 2-18:1) → triglyceride (1-16:1, 2-16:1, 3-18:1) + 1-acylglycerophosphocholine (18:1)  (endoplasmic reticulum membrane)
   Genes: LRO1 [YNR008W]

3485. PC (1-18:1, 2-18:1) diacylglycerol (1-16:0, 2-18:1) acyltransferase, ER membrane (r_2987_rvs)
   triglyceride (1-16:0, 2-18:1, 3-18:1) + 1-acylglycerophosphocholine (18:1) → diglyceride (1-16:0, 2-18:1) + phosphatidylcholine (1-18:1, 2-18:1)  (endoplasmic reticulum membrane)
   Genes: LRO1 [YNR008W]

3486. PE (1-16:0, 2-18:1) diacylglycerol (1-16:0, 2-18:1) acyltransferase, ER membrane (r_2920_fwd)
   diglyceride (1-16:0, 2-18:1) + phosphatidylethanolamine (1-16:0, 2-18:1) → triglyceride (1-16:0, 2-18:1, 3-18:1) + 1-acylglycerophosphoethanolamine (16:0)  (endoplasmic reticulum membrane)
   Genes: LRO1 [YNR008W]

3487. PC (1-16:0, 2-18:1) diacylglycerol (1-16:0, 2-18:1) acyltransferase, ER membrane (r_2984_rvs)
   triglyceride (1-16:0, 2-18:1, 3-18:1) + 1-acylglycerophosphocholine (16:0) → diglyceride (1-16:0, 2-18:1) + phosphatidylcholine (1-16:0, 2-18:1)  (endoplasmic reticulum membrane)
   Genes: LRO1 [YNR008W]

3488. PE (1-16:1, 2-18:1) diacylglycerol (1-16:0, 2-18:1) acyltransferase, ER membrane (r_2921_fwd)
   diglyceride (1-16:0, 2-18:1) + phosphatidylethanolamine (1-16:1, 2-18:1) → triglyceride (1-16:0, 2-18:1, 3-18:1) + 1-acylglycerophosphoethanolamine (16:1)  (endoplasmic reticulum membrane)
   Genes: LRO1 [YNR008W]

3489. PC (1-16:1, 2-18:1) diacylglycerol (1-16:0, 2-18:1) acyltransferase, ER membrane (r_2985_rvs)
   triglyceride (1-16:0, 2-18:1, 3-18:1) + 1-acylglycerophosphocholine (16:1) → diglyceride (1-16:0, 2-18:1) + phosphatidylcholine (1-16:1, 2-18:1)  (endoplasmic reticulum membrane)
   Genes: LRO1 [YNR008W]

3490. PE (1-18:0, 2-18:1) diacylglycerol (1-16:0, 2-18:1) acyltransferase, ER membrane (r_2922_fwd)
   diglyceride (1-16:0, 2-18:1) + phosphatidylethanolamine (1-18:0, 2-18:1) → triglyceride (1-16:0, 2-18:1, 3-18:1) + 1-acylglycerophosphoethanolamine (18:0)  (endoplasmic reticulum membrane)
   Genes: LRO1 [YNR008W]

3491. PC (1-18:0, 2-18:1) diacylglycerol (1-16:0, 2-18:1) acyltransferase, ER membrane (r_2986_rvs)
   triglyceride (1-16:0, 2-18:1, 3-18:1) + 1-acylglycerophosphocholine (18:0) → diglyceride (1-16:0, 2-18:1) + phosphatidylcholine (1-18:0, 2-18:1)  (endoplasmic reticulum membrane)
   Genes: LRO1 [YNR008W]

3492. PE (1-18:1, 2-18:1) diacylglycerol (1-16:0, 2-18:1) acyltransferase, ER membrane (r_2923_fwd)
   diglyceride (1-16:0, 2-18:1) + phosphatidylethanolamine (1-18:1, 2-18:1) → triglyceride (1-16:0, 2-18:1, 3-18:1) + 1-acylglycerophosphoethanolamine (18:1)  (endoplasmic reticulum membrane)
   Genes: LRO1 [YNR008W]

3493. PC (1-16:0, 2-16:1) diacylglycerol (1-16:0, 2-18:1) acyltransferase, ER membrane (r_2980_fwd)
   diglyceride (1-16:0, 2-18:1) + phosphatidylcholine (1-16:0, 2-16:1) → triglyceride (1-16:0, 2-18:1, 3-16:1) + 1-acylglycerophosphocholine (16:0)  (endoplasmic reticulum membrane)
   Genes: LRO1 [YNR008W]

3494. PC (1-16:0, 2-16:1) diacylglycerol (1-16:1, 2-18:1) acyltransferase, ER membrane (r_2988_rvs)
   triglyceride (1-16:1, 2-18:1, 3-16:1) + 1-acylglycerophosphocholine (16:0) → diglyceride (1-16:1, 2-18:1) + phosphatidylcholine (1-16:0, 2-16:1)  (endoplasmic reticulum membrane)
   Genes: LRO1 [YNR008W]

3495. cholinephosphotransferase (1-16:1, 2-18:1), ER membrane (r_2533_2)
   diglyceride (1-16:1, 2-18:1) + CDP-choline → H+ + CMP + phosphatidylcholine (1-16:1, 2-18:1)  (endoplasmic reticulum membrane)
   Genes: CPT1 [YNL130C]

3496. PC (1-16:1, 2-18:1) diacylglycerol (1-18:0, 2-16:1) acyltransferase, ER membrane (r_2969_fwd)
   diglyceride (1-18:0, 2-16:1) + phosphatidylcholine (1-16:1, 2-18:1) → triglyceride (1-18:0, 2-16:1, 3-18:1) + 1-acylglycerophosphocholine (16:1)  (endoplasmic reticulum membrane)
   Genes: LRO1 [YNR008W]

3497. PC (1-16:1, 2-16:1) diacylglycerol (1-16:1, 2-18:1) acyltransferase, ER membrane (r_2989_rvs)
   triglyceride (1-16:1, 2-18:1, 3-16:1) + 1-acylglycerophosphocholine (16:1) → diglyceride (1-16:1, 2-18:1) + phosphatidylcholine (1-16:1, 2-16:1)  (endoplasmic reticulum membrane)
   Genes: LRO1 [YNR008W]

3498. PE (1-16:0, 2-16:1) diacylglycerol (1-16:1, 2-18:1) acyltransferase, ER membrane (r_2924_fwd)
   diglyceride (1-16:1, 2-18:1) + phosphatidylethanolamine (1-16:0, 2-16:1) → triglyceride (1-16:1, 2-18:1, 3-16:1) + 1-acylglycerophosphoethanolamine (16:0)  (endoplasmic reticulum membrane)
   Genes: LRO1 [YNR008W]

3499. PC (1-18:0, 2-16:1) diacylglycerol (1-16:1, 2-18:1) acyltransferase, ER membrane (r_2990_rvs)
   triglyceride (1-16:1, 2-18:1, 3-16:1) + 1-acylglycerophosphocholine (18:0) → diglyceride (1-16:1, 2-18:1) + phosphatidylcholine (1-18:0, 2-16:1)  (endoplasmic reticulum membrane)
   Genes: LRO1 [YNR008W]